One subsystem of Generated by homology with MetaCyc database (JunGeng/Microbiota-D3), a genome-scale metabolic model of Pyramidobacter piscolens W5455: 3 reactions and 1 gene.

reaction | equation | compartment | EC | gene rule | PMID
(2E,5Z)-tetradeca-2,5-dienoyl-[acp] reductase | 2E-5Z-tetradeca-2-5-dienoyl-ACPs + NADH + H+ -> 5Z-tetradec-5-enoyl-ACPs + NAD+ | system | 1.3.1.9 | MWL86_RS09390 | -
(2E,7Z)-hexadeca-2,7-dienoyl-[acp] | 2E-7Z-hexadeca-2-7-dienoyl-ACPs + NADH + H+ -> 7Z-hexadec-7-enoyl-ACPs + NAD+ | system | 1.3.1.9 | MWL86_RS09390 | -
(2E,9Z)-octadeca-2,9-dienoyl-[acp] reductase | 2E-9Z-octadeca-2-9-dienoyl-ACPs + NADH + H+ -> NAD+ + O-(S-(9Z)-octadecenoylpantetheine-4'-phosphoryl)-L-serine residue | system | 1.3.1.9 | MWL86_RS09390 | -

Subsystem: oleate biosynthesis IV (anaerobic)